16bestgem Phaeodactylum tricornutum: ketogenesis
Organism: Phaeodactylum tricornutum
4 reactions and 14 genes.

1. 3-hydroxybutyrate dehydrogenase
   NAD+ + (R)-3-hydroxybutanoate <=> acetoacetate + NADH + H+  (cytosol)
   Genes: PHATRDRAFT_45830

2. beta-ketoacyl-CoA thiolase
   2 acetyl-CoA <=> acetoacetyl-CoA + coenzyme A  (cytosol)
   Genes: (PHATR_28068) or (PHATRDRAFT_35240) or (PHATRDRAFT_45947) or (PHATRDRAFT_41969) or (PHATRDRAFT_47942) or (PHATRDRAFT_23913) or (PHATRDRAFT_30067)

3. (S)-3-Hydroxy-3-methylglutaryl-CoA acetoacetyl-CoA-lyase
   acetoacetyl-CoA + H2O + acetyl-CoA <=> H+ + coenzyme A + (S)-3-hydroxy-3-methylglutaryl-CoA  (cytosol)
   Genes: (PHATRDRAFT_38977) or (PHATRDRAFT_16649) or (PHATRDRAFT_45618) or (PHATRDRAFT_44708) or (PHATRDRAFT_16649 and PHATRDRAFT_38977)

4. hydroxymethylglutaryl-coenzyme A lyase
   (S)-3-hydroxy-3-methylglutaryl-CoA => acetoacetate + acetyl-CoA  (cytosol)
   Genes: (PHATRDRAFT_49220) or (PHATRDRAFT_13643)

Genes: PHATRDRAFT_45830, PHATR_28068, PHATRDRAFT_35240, PHATRDRAFT_45947, PHATRDRAFT_41969, PHATRDRAFT_47942, PHATRDRAFT_23913, PHATRDRAFT_30067, PHATRDRAFT_49220, PHATRDRAFT_13643, PHATRDRAFT_38977, PHATRDRAFT_16649, PHATRDRAFT_45618, PHATRDRAFT_44708